One subsystem of Lactobacillus crispatus strain UMNLC10 (Tjmoutinho/Lactobacillus), a genome-scale metabolic model of Lactobacillus crispatus: 6 reactions and 2 genes.
The model file names no subsystems; reactions are grouped by the subsystem or pathway that their identifiers have in BiGG, VMH, KEGG or MetaCyc, so a group may be only a fragment of its pathway.

- H2O + Taurochenodeoxycholate <=> Taurine + Chenodiol in the cytosol. chenodeoxycholoyltaurine amidohydrolase (EC 3.5.1.24, 3.5.1.74), encoded by 47770__SBML_DOTKSBML_DOT__peg_._58.
- H2O + Taurocholate <=> Taurine + Cholate in the cytosol. Taurocholate amidohydrolase (EC 3.5.1.24), encoded by 47770__SBML_DOTKSBML_DOT__peg_._58.
- H2O + Glycocholate <=> Glycine + Cholate in the cytosol. Glycocholate amidohydrolase (EC 3.5.1.24), encoded by 47770__SBML_DOTKSBML_DOT__peg_._58.
- H2O + Glycochenodeoxycholate <=> Glycine + Chenodiol in the cytosol. Glycochenodeoxycholate amidohydrolase (EC 3.5.1.24), encoded by 47770__SBML_DOTKSBML_DOT__peg_._58.
- Propionyl-CoA + Choloyl-CoA <=> CoA + 3alpha,7alpha,12alpha-Trihydroxy-5beta-24-oxocholestanoyl-CoA in the cytosol. 3alpha,7alpha,12alpha-trihydroxy-5beta-cholanoyl-CoA:propanoyl-CoA C-acyltransferase (EC 2.3.1.176), encoded by 47770__SBML_DOTKSBML_DOT__peg_._1732.
- Propionyl-CoA + Chenodeoxycholoyl-CoA <=> CoA + 3alpha,7alpha-Dihydroxy-5beta-24-oxocholestanoyl-CoA in the cytosol. Propanoyl-CoA:acetyl-CoA C-acyltransferase (EC 2.3.1.176), encoded by 47770__SBML_DOTKSBML_DOT__peg_._1732.

Subsystem: Primary bile acid biosynthesis